Methanobrevibacter_SEED_model (itsamit/Type-2-diabetes): Terpenoid backbone biosynthesis
Organism: an organism or community that the file does not name
11 reactions and 4 genes.
The model file names no subsystems; reactions are grouped by the subsystem or pathway that their identifiers have in BiGG, VMH, KEGG or MetaCyc, so a group may be only a fragment of its pathway.

reaction | equation | compartment | EC | gene rule | PMID
rxn01607_c0: ATP:(R)-mevalonate 5-phosphotransferase | ATP + Mevalonic acid <-> ADP + H+ + 5-phosphomevalonate | cytosol_0 | 2.7.1.36 | fig|6666666.858544.peg.1439 | -
rxn40324_c0 | ATP + 5-phosphomevalonate <-> Isopentenyl phosphate + ADP + Phosphate + CO2 | cytosol_0 | 4.1.1.99 | - | -
rxn20839_c0: isopentenyl phosphate kinase | ATP + H+ + Isopentenyl phosphate <-> Isopentenyldiphosphate + ADP | cytosol_0 | 2.7.4.-, 2.7.4.26 | - | -
rxn01486_c0: trans trans Farnesyl diphosphate isopentenyl diphosphate farnesyltranstransferase | Isopentenyldiphosphate + Farnesyldiphosphate -> PPi + H+ + Geranylgeranyl diphosphate | cytosol_0 | 2.5.1.29 | fig|6666666.858544.peg.1443 | -
rxn00830_c0: Isopentenyl-diphosphate delta3-delta2-isomerase | Isopentenyldiphosphate <-> DMAPP | cytosol_0 | 5.3.3.2 | fig|6666666.858544.peg.1441 | -
rxn01213_c0: Dimethylallyl-diphosphate:isopentenyl-diphosphate | Isopentenyldiphosphate + DMAPP <-> PPi + H+ + Geranyldiphosphate | cytosol_0 | 2.5.1.1 | unknown genes and fig|6666666.858544.peg.1443 and unknown gene | -
rxn01466_c0: Geranyl-diphosphate:isopentenyl-diphosphate geranyltrans-transferase | Isopentenyldiphosphate + Geranyldiphosphate <-> PPi + H+ + Farnesyldiphosphate | cytosol_0 | 2.5.1.10 | unknown gene and fig|6666666.858544.peg.1443 and unknown genes | -
rxn09345_c0: Undecaprenyl diphosphate synthase | Farnesyldiphosphate + 8 Isopentenyldiphosphate -> 8 PPi + Bactoprenyl diphosphate + 8 H+ | cytosol_0 | 2.5.1.31 | unknown gene | -
rxn09037_c0: (2E,6E)-farnesyl-diphosphate:isopentenyl-diphosphate farnesyltranstransferase (adding 5 isopentenyl units) | 5 Isopentenyldiphosphate + Farnesyldiphosphate -> 5 PPi + 5 H+ + Farnesylfarnesylgeraniol | cytosol_0 | 2.5.1.90 | - | -
rxn14126_c0: Z-farnesyl diphosphate synthase | Isopentenyldiphosphate + Geranyldiphosphate -> PPi + H+ + (2Z,6E)-Farnesyl diphosphate | cytosol_0 | 2.5.1.68 | - | -
rxn01500_c0: Mevalonate NAD plus oxidoreductase CoA acetylating | 2 NAD + CoA + Mevalonic acid <-> 2 NADH + 2 H+ + HMG-CoA | cytosol_0 | 1.1.1.88 | fig|6666666.858544.peg.230 | -

Genes: fig|6666666.858544.peg.1443, fig|6666666.858544.peg.1441, fig|6666666.858544.peg.1439, fig|6666666.858544.peg.230